Pathway: Biosynthesis of nucleotide sugars - Faecalibacterium prausnitzii L2-6
KEGG pathway fpr01250
Organism: Faecalibacterium prausnitzii L2-6 (Prokaryotes > Bacteria > Clostridia > Faecalibacterium)
Genes are placed on KEGG's reference pathway by orthology. The organism may not use every step.
Class: Pathway map

## UDP-MurNAc biosynthesis, Fru-6P => UDP-MurNAc (module M00995, complete in this genome)
1. D-Fructose 6-phosphate => D-Glucosamine 6-phosphate. L-Glutamine + D-Fructose 6-phosphate <=> L-Glutamate + D-Glucosamine 6-phosphate (R00768, EC 2.6.1.16). Catalysed by glutamine---fructose-6-phosphate transaminase (isomerizing): FP2_10180.
2. D-Glucosamine 6-phosphate => alpha-D-Glucosamine 1-phosphate. alpha-D-Glucosamine 1-phosphate <=> D-Glucosamine 6-phosphate (R02060, EC 5.4.2.10). Catalysed by phosphoglucosamine mutase: FP2_22670, FP2_31530.
3. alpha-D-Glucosamine 1-phosphate => N-Acetyl-alpha-D-glucosamine 1-phosphate. Acetyl-CoA + alpha-D-Glucosamine 1-phosphate <=> CoA + N-Acetyl-alpha-D-glucosamine 1-phosphate (R05332, EC 2.3.1.157). Catalysed by bifunctional UDP-N-acetylglucosamine pyrophosphorylase / glucosamine-1-phosphate N-acetyltransferase: FP2_11220.
4. N-Acetyl-alpha-D-glucosamine 1-phosphate => UDP-N-acetyl-alpha-D-glucosamine. UTP + N-Acetyl-alpha-D-glucosamine 1-phosphate <=> Diphosphate + UDP-N-acetyl-alpha-D-glucosamine (R00416, EC 2.7.7.23). Catalysed by bifunctional UDP-N-acetylglucosamine pyrophosphorylase / glucosamine-1-phosphate N-acetyltransferase: FP2_11220.
5. UDP-N-acetyl-alpha-D-glucosamine => UDP-N-acetyl-3-(1-carboxyvinyl)-D-glucosamine. Phosphoenolpyruvate + UDP-N-acetyl-alpha-D-glucosamine <=> UDP-N-acetyl-3-(1-carboxyvinyl)-D-glucosamine + Orthophosphate (R00660, EC 2.5.1.7). Catalysed by UDP-N-acetylglucosamine 1-carboxyvinyltransferase: FP2_01840.
6. UDP-N-acetyl-3-(1-carboxyvinyl)-D-glucosamine => UDP-N-acetylmuramate. UDP-N-acetylmuramate + NAD+ <=> UDP-N-acetyl-3-(1-carboxyvinyl)-D-glucosamine + NADH + H+ (R03191, EC 1.3.1.98). Catalysed by UDP-N-acetylmuramate dehydrogenase: FP2_07560. Alternatively: UDP-N-acetylmuramate + NADP+ <=> UDP-N-acetyl-3-(1-carboxyvinyl)-D-glucosamine + NADPH + H+ (R03192, EC 1.3.1.98). Catalysed by UDP-N-acetylmuramate dehydrogenase: FP2_07560.

## dTDP-L-Rha biosynthesis, Glc-1P => dTDP-L-Rha (module M00793, complete in this genome)
1. D-Glucose 1-phosphate => dTDP-glucose. dTTP + D-Glucose 1-phosphate <=> Diphosphate + dTDP-glucose (R02328, EC 2.7.7.24). Catalysed by glucose-1-phosphate thymidylyltransferase: FP2_26550.
2. dTDP-glucose => dTDP-4-oxo-6-deoxy-D-glucose. dTDP-glucose <=> dTDP-4-oxo-6-deoxy-D-glucose + H2O (R06513, EC 4.2.1.46). Catalysed by dTDP-glucose 4,6-dehydratase: FP2_26570.
3. dTDP-4-oxo-6-deoxy-D-glucose <=> dTDP-4-dehydro-beta-L-rhamnose (R06514, EC 5.1.3.13). Catalysed by dTDP-4-dehydrorhamnose 3,5-epimerase: FP2_23170.
4. dTDP-4-dehydro-beta-L-rhamnose => dTDP-L-rhamnose. dTDP-L-rhamnose + NADP+ <=> dTDP-4-dehydro-beta-L-rhamnose + NADPH + H+ (R02777, EC 1.1.1.133). Catalysed by dTDP-4-dehydrorhamnose reductase: FP2_07060, FP2_26560.

## UDP-L-FucNAc biosynthesis, UDP-GlcNAc => UDP-L-FucNAc (module M00923, complete in this genome)
1. UDP-N-acetyl-alpha-D-glucosamine => UDP-2-acetamido-2,6-dideoxy-beta-L-arabino-hexos-4-ulose. UDP-N-acetyl-alpha-D-glucosamine <=> UDP-2-acetamido-2,6-dideoxy-beta-L-arabino-hexos-4-ulose + H2O (R09697, EC 4.2.1.115). Catalysed by UDP-N-acetylglucosamine 4,6-dehydratase: FP2_31590.
2. UDP-2-acetamido-2,6-dideoxy-beta-L-arabino-hexos-4-ulose <=> UDP-2-acetamido-2,6-dideoxy-beta-L-lyxo-4-hexulose (R12553, EC 1.1.1.367). Catalysed by UDP-2-acetamido-2,6-beta-L-arabino-hexul-4-ose reductase: FP2_31570.
3. UDP-2-acetamido-2,6-dideoxy-beta-L-lyxo-4-hexulose => UDP-2-acetamido-2,6-dideoxy-beta-L-talose. UDP-2-acetamido-2,6-dideoxy-beta-L-lyxo-4-hexulose + NADPH + H+ <=> UDP-2-acetamido-2,6-dideoxy-beta-L-talose + NADP+ (R12552, EC 1.1.1.367). Catalysed by UDP-2-acetamido-2,6-beta-L-arabino-hexul-4-ose reductase: FP2_31570.
4. UDP-2-acetamido-2,6-dideoxy-beta-L-talose <=> UDP-N-acetyl-beta-L-fucosamine (R10676, EC 5.1.3.28). Catalysed by UDP-N-acetyl-L-fucosamine synthase: FP2_31560.

## UDP-Glc biosynthesis, Glc => UDP-Glc (module M00549, complete in this genome)
1. alpha-D-Glucose => alpha-D-Glucose 6-phosphate. ATP + alpha-D-Glucose <=> ADP + alpha-D-Glucose 6-phosphate (R01786, EC 2.7.1.2). Catalysed by glucokinase: FP2_31340.
2. alpha-D-Glucose 6-phosphate => D-Glucose 1-phosphate. D-Glucose 1-phosphate <=> alpha-D-Glucose 6-phosphate (R00959, EC 5.4.2.2). Catalysed by phosphoglucomutase: FP2_09940.
3. D-Glucose 1-phosphate => UDP-glucose. UTP + D-Glucose 1-phosphate <=> Diphosphate + UDP-glucose (R00289, EC 2.7.7.9). Catalysed by UTP--glucose-1-phosphate uridylyltransferase: FP2_05100.

## UDP-Gal biosynthesis, Gal => UDP-Gal (module M00554, complete in this genome)
1. alpha-D-Galactose => alpha-D-Galactose 1-phosphate. ATP + alpha-D-Galactose <=> ADP + alpha-D-Galactose 1-phosphate (R01092, EC 2.7.1.6). Catalysed by galactokinase: FP2_18360, FP2_18550.
2. alpha-D-Galactose 1-phosphate => UDP-alpha-D-galactose. UDP-glucose + alpha-D-Galactose 1-phosphate <=> D-Glucose 1-phosphate + UDP-alpha-D-galactose (R00955, EC 2.7.7.12). Catalysed by UDPglucose--hexose-1-phosphate uridylyltransferase: FP2_18540.

## UDP-GlcA/GalA biosynthesis, UDP-Glc => UDP-GlcA => UDP-GalA (module M00999, complete in this genome)
1. UDP-glucose => UDP-glucuronate. UDP-glucose + H2O + 2 NAD+ <=> UDP-glucuronate + 2 NADH + 2 H+ (R00286, EC 1.1.1.22). Catalysed by UDPglucose 6-dehydrogenase: FP2_02540, FP2_31540.
2. UDP-glucuronate <=> UDP-D-galacturonate (R01385, EC 5.1.3.6). Catalysed by UDP-glucuronate 4-epimerase: FP2_31550.

## UDP-Galf biosynthesis, UDP-Glc => UDP-Galf (module M01004, complete in this genome)
1. UDP-glucose <=> UDP-alpha-D-galactose (R00291, EC 5.1.3.2). Catalysed by UDP-glucose 4-epimerase: FP2_19840.
2. UDP-alpha-D-galactose <=> UDP-alpha-D-galactofuranose (R00505, EC 5.4.99.9). Catalysed by UDP-galactopyranose mutase: FP2_16040.

## Further reactions
* UDP-N-acetyl-2-amino-2-deoxy-D-glucuronate => UDP-2-acetamido-2-deoxy-alpha-D-ribo-hex-3-uluronate. UDP-N-acetyl-2-amino-2-deoxy-D-glucuronate + NAD+ <=> UDP-2-acetamido-2-deoxy-alpha-D-ribo-hex-3-uluronate + NADH + H+ (R10140, EC 1.1.1.335). Catalysed by UDP-N-acetyl-2-amino-2-deoxyglucuronate dehydrogenase: FP2_24960.
* D-Fructose 6-phosphate <=> D-Mannose 6-phosphate. D-Mannose 6-phosphate <=> D-Fructose 6-phosphate (R00772, EC 5.3.1.8). Catalysed by mannose-6-phosphate isomerase: FP2_24170.
* D-Glucose 1-phosphate => ADP-glucose. ATP + D-Glucose 1-phosphate <=> Diphosphate + ADP-glucose (R00948, EC 2.7.7.27). Catalysed by glucose-1-phosphate adenylyltransferase: FP2_14410, FP2_14420.
* alpha-D-Glucose 6-phosphate <=> D-Fructose 6-phosphate (R13199, EC 5.3.1.9). Catalysed by glucose-6-phosphate isomerase: FP2_02620.
* UDP-L-arabinose <=> UDP-L-arabinofuranose (R09009, EC 5.4.99.9). Catalysed by UDP-galactopyranose mutase: FP2_16040.
* D-Fructose => D-Fructose 6-phosphate. ATP + D-Fructose <=> ADP + D-Fructose 6-phosphate (R00760, EC 2.7.1.4). Catalysed by fructokinase: FP2_08640, FP2_13980, FP2_24710.

## Modules complete in this genome
* UDP-Glc biosynthesis, Glc => UDP-Glc (M00549)
* UDP-Gal biosynthesis, Gal => UDP-Gal (M00554)
* dTDP-L-Rha biosynthesis, Glc-1P => dTDP-L-Rha (M00793)
* UDP-L-FucNAc biosynthesis, UDP-GlcNAc => UDP-L-FucNAc (M00923)
* UDP-GlcNAc biosynthesis, prokaryotes, Fru-6P => UDP-GlcNAc (M00909)
* UDP-MurNAc biosynthesis, Fru-6P => UDP-MurNAc (M00995)
* UDP-GlcA/GalA biosynthesis, UDP-Glc => UDP-GlcA => UDP-GalA (M00999)
* UDP-Galf biosynthesis, UDP-Glc => UDP-Galf (M01004)
